# Metabolic pathways - Kryptolebias marmoratus (mangrove rivulus) (part 7 of 14)
KEGG pathway kmr01100
Organism: Kryptolebias marmoratus (mangrove rivulus) (Eukaryotes > Animals > Fishes > other Teleostei)
Derived from the reference map by orthology, which does not show that the pathway is active here.

## UDP-GlcA biosynthesis, myo-inositol => GlcA => UDP-GlcA (module M00994, partly present)
1) myo-Inositol <=> D-Glucuronate. myo-Inositol + Oxygen <=> D-Glucuronate + H2O (R01184, EC 1.13.99.1). Catalysed by inositol oxygenase: miox (108230174).
2) D-Glucuronate <=> D-Glucuronate 1-phosphate. ATP + D-Glucuronate <=> ADP + D-Glucuronate 1-phosphate (R01476, EC 2.7.1.43). Catalysed by glucuronokinase: gkup (108246343).
3) D-Glucuronate 1-phosphate <=> UDP-glucuronate. Reaction R01381. No gene is listed for this step.

## Further reactions
* Obtusifoliol <=> 4alpha-Methyl-5alpha-ergosta-8,14,24(28)-trien-3beta-ol. Obtusifoliol + 3 [Reduced NADPH---hemoprotein reductase] + 3 Oxygen <=> 4alpha-Methyl-5alpha-ergosta-8,14,24(28)-trien-3beta-ol + Formate + 3 [Oxidized NADPH---hemoprotein reductase] + 4 H2O (R05731, EC 1.14.14.154). Catalysed by sterol 14alpha-demethylase: cyp51a1.
* 4alpha-Methyl-5alpha-ergosta-8,14,24(28)-trien-3beta-ol <=> 4alpha-Methylfecosterol. 4alpha-Methyl-5alpha-ergosta-8,14,24(28)-trien-3beta-ol + NADPH + H+ <=> 4alpha-Methylfecosterol + NADP+ (R07483, EC 1.3.1.70). Catalysed by Delta14-sterol reductase: tm7sf2.
* 4alpha-Methylfecosterol <=> 24-Methylenelophenol (R07484, EC 5.3.3.5). Catalysed by cholestenol Delta-isomerase: 108235218.
* Delta7-Avenasterol <=> 5-Dehydroavenasterol. Delta7-Avenasterol + 2 Ferrocytochrome b5 + Oxygen + 2 H+ <=> 5-Dehydroavenasterol + 2 Ferricytochrome b5 + 2 H2O (R07486, EC 1.14.19.20). Catalysed by Delta7-sterol 5-desaturase: sc5d.
* 5-Dehydroavenasterol <=> Isofucosterol (R07487, EC 1.3.1.21). Catalysed by 7-dehydrocholesterol reductase: dhcr7.
* Isofucosterol <=> beta-Sitosterol. Isofucosterol + NADPH + H+ <=> beta-Sitosterol + NADP+ (R07488, EC 1.3.1.-). Catalysed by Delta24-sterol reductase: dhcr24.
* Episterol <=> 5-Dehydroepisterol. Episterol + 2 Ferrocytochrome b5 + Oxygen + 2 H+ <=> 5-Dehydroepisterol + 2 Ferricytochrome b5 + 2 H2O (R07491, EC 1.14.19.20). Catalysed by Delta7-sterol 5-desaturase: sc5d.
* 5-Dehydroepisterol <=> 24-Methylenecholesterol (R07492, EC 1.3.1.21). Catalysed by 7-dehydrocholesterol reductase: dhcr7.
* 24-Methylenecholesterol <=> Campesterol. 24-Methylenecholesterol + NADPH + H+ <=> Campesterol + NADP+ (R07493, EC 1.3.1.-). Catalysed by Delta24-sterol reductase: dhcr24.
* (3S)-Citramalyl-CoA <=> Acetyl-CoA + Pyruvate (R00237, EC 4.1.3.25). Catalysed by (S)-citramalyl-CoA lyase: clybl (108232360).
* OPC8-CoA <=> trans-2-Enoyl-OPC8-CoA. OPC8-CoA + FAD <=> trans-2-Enoyl-OPC8-CoA + FADH2 (R07888, EC 1.3.3.6). Catalysed by acyl-CoA oxidase: acox3, acox1.
* 3-Oxo-OPC8-CoA <=> OPC6-CoA. OPC6-CoA + Acetyl-CoA <=> CoA + 3-Oxo-OPC8-CoA (R07891, EC 2.3.1.16). Catalysed by acetyl-CoA acyltransferase 1: acaa1.
* OPC6-CoA <=> trans-2-Enoyl-OPC6-CoA. OPC6-CoA + FAD <=> trans-2-Enoyl-OPC6-CoA + FADH2 (R07892, EC 1.3.3.6). Catalysed by acyl-CoA oxidase: acox3, acox1.
* 3-Oxo-OPC6-CoA <=> OPC4-CoA. OPC4-CoA + Acetyl-CoA <=> CoA + 3-Oxo-OPC6-CoA (R07895, EC 2.3.1.16). Catalysed by acetyl-CoA acyltransferase 1: acaa1.
* OPC4-CoA <=> trans-2-Enoyl-OPC4-CoA. OPC4-CoA + FAD <=> trans-2-Enoyl-OPC4-CoA + FADH2 (R07896, EC 1.3.3.6). Catalysed by acyl-CoA oxidase: acox3, acox1.
* 3-Oxo-OPC4-CoA <=> (+)-7-Isojasmonic acid CoA. (+)-7-Isojasmonic acid CoA + Acetyl-CoA <=> CoA + 3-Oxo-OPC4-CoA (R07899, EC 2.3.1.16). Catalysed by acetyl-CoA acyltransferase 1: acaa1.
* Pyruvate <=> Oxaloacetate. ATP + Pyruvate + HCO3- <=> ADP + Orthophosphate + Oxaloacetate (R00344, EC 6.4.1.1). Catalysed by pyruvate carboxylase: pcxb (108234852).
* Citrate <=> Acetyl-CoA. ATP + Citrate + CoA <=> ADP + Orthophosphate + Acetyl-CoA + Oxaloacetate (R00352, EC 2.3.3.8). Catalysed by ATP citrate (pro-S)-lyase: aclya (108243751), aclyb (108249058).
* (2S)-Ethylmalonyl-CoA <=> (2R)-Ethylmalonyl-CoA (R09979, EC 5.1.99.1). Catalysed by methylmalonyl-CoA/ethylmalonyl-CoA epimerase: mcee.
* 2-Oxoglutarate <=> L-Glutamate. L-Glutamate + NADP+ + H2O <=> 2-Oxoglutarate + Ammonia + NADPH + H+ (R00248, EC 1.4.1.3). Catalysed by glutamate dehydrogenase (NAD(P)+): 108246239, glud1b (108248828).
* D-Erythrose 4-phosphate + Glycerone phosphate <=> Sedoheptulose 1,7-bisphosphate. Sedoheptulose 1,7-bisphosphate <=> Glycerone phosphate + D-Erythrose 4-phosphate (R01829, EC 4.1.2.13). Catalysed by fructose-bisphosphate aldolase, class I: aldocb, aldob, aldoca, aldoab.
* 3-Methyl-2-oxobutanoic acid <=> L-Valine. L-Valine + 2-Oxoglutarate <=> 3-Methyl-2-oxobutanoic acid + L-Glutamate (R01214, EC 2.6.1.42). Catalysed by branched-chain amino acid aminotransferase: 108237775.
* (S)-3-Methyl-2-oxopentanoic acid <=> L-Isoleucine. L-Isoleucine + 2-Oxoglutarate <=> (S)-3-Methyl-2-oxopentanoic acid + L-Glutamate (R02199, EC 2.6.1.42). Catalysed by branched-chain amino acid aminotransferase: 108237775.
* D-Glycerate <=> 2-Phospho-D-glycerate. D-Glycerate + ATP <=> 2-Phospho-D-glycerate + ADP (R08572, EC 2.7.1.165). Catalysed by glycerate 2-kinase: glyctk (108231114).
* L-Glutamate <=> L-Glutamyl-tRNA(Glu). tRNA(Glu) + L-Glutamate + ATP <=> L-Glutamyl-tRNA(Glu) + Diphosphate + AMP (R05578, EC 6.1.1.17). Catalysed by glutamyl-tRNA synthetase: ears2 (108243949); bifunctional glutamyl/prolyl-tRNA synthetase: eprs1 (108241598).
* Malonyl-[acp] methyl ester <=> 3-Ketoglutaryl-[acp] methyl ester. Malonyl-[acp] methyl ester + Malonyl-[acyl-carrier protein] <=> 3-Ketoglutaryl-[acp] methyl ester + CO2 + Acyl-carrier protein (R10115, EC 2.3.1.179). Catalysed by 3-oxoacyl-[acyl-carrier-protein] synthase II: oxsm.
* Glutaryl-[acp] methyl ester <=> 3-Ketopimeloyl-[acp] methyl ester. Glutaryl-[acp] methyl ester + Malonyl-[acyl-carrier protein] <=> 3-Ketopimeloyl-[acp] methyl ester + CO2 + Acyl-carrier protein (R10119, EC 2.3.1.179). Catalysed by 3-oxoacyl-[acyl-carrier-protein] synthase II: oxsm.
* Dodecanoyl-[acyl-carrier protein] <=> Dodecanoic acid. Dodecanoyl-[acyl-carrier protein] + H2O <=> Acyl-carrier protein + Dodecanoic acid (R04014, EC 3.1.2.21). Catalysed by medium-chain acyl-[acyl-carrier-protein] hydrolase: olah (108228836).
* Uridine <=> alpha-D-Ribose 1-phosphate. Uridine + Orthophosphate <=> Uracil + alpha-D-Ribose 1-phosphate (R01876, EC 2.4.2.3). Catalysed by uridine phosphorylase: upp2 (108240731), upp1 (108242025).
* Riboflavin <=> FMN. ATP + Riboflavin <=> ADP + FMN (R00549, EC 2.7.1.26). Catalysed by riboflavin kinase: rfk (108234460).
* FMN <=> FAD. ATP + FMN <=> Diphosphate + FAD (R00161, EC 2.7.7.2). Catalysed by FAD synthetase: flad1 (108241023).
* 5-Methoxy-2-methyl-3-(all-trans-polyprenyl)benzene-1,4-diol <=> 3-Demethylubiquinol. 5-Methoxy-2-methyl-3-(all-trans-polyprenyl)benzene-1,4-diol + Reduced acceptor + Oxygen <=> 3-Demethylubiquinol + Acceptor + H2O (R12067, EC 1.14.99.60). Catalysed by 3-demethoxyubiquinol 3-hydroxylase: coq7.
* L-Cystathionine <=> L-Homocysteine. L-Cystathionine + H2O <=> L-Homocysteine + Ammonia + Pyruvate (R01286, EC 4.4.1.13). Catalysed by kynurenine---oxoglutarate transaminase / cysteine-S-conjugate beta-lyase / glutamine---phenylpyruvate transaminase: kyat1 (108231028), 108241208.
* L-Homocysteine <=> L-Methionine. 5-Methyltetrahydrofolate + L-Homocysteine <=> Tetrahydrofolate + L-Methionine (R00946, EC 2.1.1.13). Catalysed by 5-methyltetrahydrofolate--homocysteine methyltransferase: mtr (108250802).
* Cob(II)yrinate a,c diamide <=> Adenosyl cobyrinate a,c diamide. 2 ATP + 2 Cob(II)yrinate a,c diamide + [Reduced NADPH---hemoprotein reductase] <=> 2 Triphosphate + 2 Adenosyl cobyrinate a,c diamide + [Oxidized NADPH---hemoprotein reductase] (R12184, EC 2.5.1.17). Catalysed by cob(I)alamin adenosyltransferase: mmab (108234465).
* 5-Carboxy-2-pentenoyl-CoA <=> (3S)-3-Hydroxyadipyl-CoA. 5-Carboxy-2-pentenoyl-CoA + H2O <=> (3S)-3-Hydroxyadipyl-CoA (R06942, EC 4.2.1.17). Catalysed by enoyl-CoA hydratase: echs1; enoyl-CoA hydratase / 3-hydroxyacyl-CoA dehydrogenase / 3,2-trans-enoyl-CoA isomerase: ehhadh; enoyl-CoA hydratase / long-chain 3-hydroxyacyl-CoA dehydrogenase: hadhab.
* (3S)-3-Hydroxyadipyl-CoA <=> 3-Oxoadipyl-CoA. (3S)-3-Hydroxyadipyl-CoA + NAD+ <=> 3-Oxoadipyl-CoA + NADH + H+ (R06941, EC 1.1.1.35). Catalysed by 3-hydroxyacyl-CoA dehydrogenase: hadh; enoyl-CoA hydratase / 3-hydroxyacyl-CoA dehydrogenase / 3,2-trans-enoyl-CoA isomerase: ehhadh.
* D-Fructose 6-phosphate <=> D-Mannose 6-phosphate. D-Mannose 6-phosphate <=> D-Fructose 6-phosphate (R00772, EC 5.3.1.8). Catalysed by mannose-6-phosphate isomerase: mpi (108245743).
* Oxaloacetate <=> L-Aspartate. L-Aspartate + 2-Oxoglutarate <=> Oxaloacetate + L-Glutamate (R00355, EC 2.6.1.1). Catalysed by aspartate aminotransferase, cytoplasmic: got1, 108247449; aspartate aminotransferase, mitochondrial: 108251521.
* Pyruvate <=> L-Alanine. L-Alanine + 2-Oxoglutarate <=> Pyruvate + L-Glutamate (R00258, EC 2.6.1.2). Catalysed by alanine transaminase: 108239663, gpt (108241703), si:ch211-217a12.1 (108243158), 108248349, 108248350.
* L-Glutamate <=> N-Acetyl-L-glutamate. Acetyl-CoA + L-Glutamate <=> CoA + N-Acetyl-L-glutamate (R00259, EC 2.3.1.1). Catalysed by N-acetylglutamate synthase: nags (108228334).
* 7,8-Dihydroneopterin 3'-triphosphate <=> 6-Carboxy-5,6,7,8-tetrahydropterin. 7,8-Dihydroneopterin 3'-triphosphate + H2O <=> 6-Carboxy-5,6,7,8-tetrahydropterin + Acetaldehyde + Triphosphate (R09959, EC 4.1.2.50). Catalysed by 6-pyruvoyltetrahydropterin/6-carboxytetrahydropterin synthase: pts, 108236896.
* Acetate <=> Acetyl-CoA. ATP + Acetate + CoA <=> AMP + Diphosphate + Acetyl-CoA (R00235, EC 6.2.1.1). Catalysed by acetyl-CoA synthetase: acss2l (108232769), acss1 (108242470), 108246748, acss2 (108250199).
* L-Gulonate <=> L-Gulono-1,4-lactone. L-Gulono-1,4-lactone + H2O <=> L-Gulonate (R02933, EC 3.1.1.17). Catalysed by gluconolactonase: rgn (108250850).
* 2-Oxo-3-hydroxy-4-phosphobutanoate <=> O-Phospho-4-hydroxy-L-threonine. O-Phospho-4-hydroxy-L-threonine + 2-Oxoglutarate <=> 2-Oxo-3-hydroxy-4-phosphobutanoate + L-Glutamate (R05085, EC 2.6.1.52). Catalysed by phosphoserine aminotransferase: psat1.
* Pyridoxine phosphate <=> Pyridoxal phosphate. Pyridoxine phosphate + Oxygen <=> Hydrogen peroxide + Pyridoxal phosphate (R00278, EC 1.4.3.5). Catalysed by pyridoxamine 5'-phosphate oxidase: pnpo (108248058).
* Thiamin monophosphate <=> Thiamine. Thiamin monophosphate + H2O <=> Thiamine + Orthophosphate (R02135, EC 3.1.3.1, 3.1.3.2). Catalysed by alkaline phosphatase: 108229139, 108231673, alpi.2, alpi.1, alp3, 119616561; low molecular weight phosphotyrosine protein phosphatase: acp1 (108240059).
* Thiamine <=> Thiamin diphosphate. ATP + Thiamine <=> AMP + Thiamin diphosphate (R00619, EC 2.7.6.2). Catalysed by thiamine pyrophosphokinase: tpk1 (108243168).
* L-Tryptophan <=> Tryptamine. L-Tryptophan <=> Tryptamine + CO2 (R00685, EC 4.1.1.105, 4.1.1.28). Catalysed by aromatic-L-amino-acid/L-tryptophan decarboxylase: ddc.
* 2-trans,6-trans-Farnesal <=> Farnesoic acid. 2-trans,6-trans-Farnesal + NAD+ + H2O <=> Farnesoic acid + NADH + H+ (R08146, EC 1.2.1.3). Catalysed by aldehyde dehydrogenase (NAD+): aldh3a2b, 108239344, 108239348, 108249480, aldh16a1.
* L-Threonine <=> 2-Oxobutanoate. L-Threonine <=> 2-Oxobutanoate + Ammonia (R00996, EC 4.3.1.19). Catalysed by threonine dehydratase: 108251486; L-serine/L-threonine ammonia-lyase: 108236463, sdsl.
* L-Cystathionine <=> L-Cysteine. L-Cystathionine + H2O <=> L-Cysteine + Ammonia + 2-Oxobutanoate (R01001, EC 4.4.1.1). Catalysed by cystathionine gamma-lyase: cth (108234240).
* L-Tyrosine <=> Tyramine. L-Tyrosine <=> Tyramine + CO2 (R00736, EC 4.1.1.28). Catalysed by aromatic-L-amino-acid/L-tryptophan decarboxylase: ddc.
* Ammonia <=> L-Glutamine. ATP + L-Glutamate + Ammonia <=> ADP + Orthophosphate + L-Glutamine (R00253, EC 6.3.1.2). Catalysed by glutamine synthetase: glula (108239682), 108241375, glulb (108246259).
* (2R)-3-Sulfolactate <=> 3-Sulfopyruvate. (2R)-3-Sulfolactate + NAD+ <=> 3-Sulfopyruvate + NADH + H+ (R07136, EC 1.1.1.37). Catalysed by malate dehydrogenase: mdh1ab, 108247105; malate dehydrogenase: mdh2.
* N-Acetylornithine <=> L-Ornithine. N-Acetylornithine + H2O <=> Acetate + L-Ornithine (R00669, EC 3.5.1.14). Catalysed by aminoacylase: 108247369.
* L-Aspartate <=> beta-Alanine. L-Aspartate <=> beta-Alanine + CO2 (R00489, EC 4.1.1.11, 4.1.1.15). Catalysed by glutamate decarboxylase: gad2, 108238298, 108240781; sulfinoalanine decarboxylase / aspartate 1-decarboxylase: csad (108235168), 108247746, 108247748.
* Acetoacetate <=> (R)-3-Hydroxybutanoate. (R)-3-Hydroxybutanoate + NAD+ <=> Acetoacetate + NADH + H+ (R01361, EC 1.1.1.30). Catalysed by 3-hydroxybutyrate dehydrogenase: bdh1 (108230443).
* Spermine <=> 3-Aminopropanal. Spermine + Oxygen + H2O <=> Spermidine + 3-Aminopropanal + Hydrogen peroxide (R09076, EC 1.5.3.16). Catalysed by spermine oxidase: smox (108231759).
* 3-Aminopropanal <=> beta-Alanine. 3-Aminopropanal + NAD+ + H2O <=> beta-Alanine + NADH + H+ (R00904, EC 1.2.1.3, 1.2.1.5). Catalysed by aldehyde dehydrogenase (NAD+): aldh3a2b, 108239344, 108239348, 108249480, aldh16a1; aldehyde dehydrogenase (NAD(P)+): aldh3b4 (108234466), aldh3b1 (108248183); aldehyde dehydrogenase family 9 member A1: aldh9a1b, aldh9a1a.1; aldehyde dehydrogenase family 7 member A1: aldh7a1.
* dTDP-glucose <=> dTDP-4-oxo-6-deoxy-D-glucose. dTDP-glucose <=> dTDP-4-oxo-6-deoxy-D-glucose + H2O (R06513, EC 4.2.1.46). Catalysed by dTDP-glucose 4,6-dehydratase: 108244137.
* N-Acetyl-alpha-D-galactosamine 1-phosphate <=> UDP-N-acetyl-D-galactosamine. UTP + N-Acetyl-alpha-D-galactosamine 1-phosphate <=> Diphosphate + UDP-N-acetyl-D-galactosamine (R10183, EC 2.7.7.83). Catalysed by UDP-N-acetylglucosamine/UDP-N-acetylgalactosamine diphosphorylase: uap1l1, uap1.
* 11-Deoxycorticosterone <=> Corticosterone. 11-Deoxycorticosterone + 2 Reduced ferredoxin + Oxygen + 2 H+ <=> Corticosterone + 2 Oxidized ferredoxin + H2O (R03851, EC 1.14.15.4). Catalysed by steroid 11beta-monooxygenase: 108235361.
* Glycerone <=> Glycerone phosphate. ATP + Glycerone <=> ADP + Glycerone phosphate (R01011, EC 2.7.1.29). Catalysed by triose/dihydroxyacetone kinase / FAD-AMP lyase (cyclizing): tkfc (108249671).
* (S)-Malate <=> Pyruvate + CO2. (S)-Malate + NADP+ <=> Pyruvate + CO2 + NADPH + H+ (R00216, EC 1.1.1.40). Catalysed by malate dehydrogenase (oxaloacetate-decarboxylating)(NADP+): me3 (108232473), me1 (108234141).
* Sulfate <=> Adenylyl sulfate. ATP + Sulfate <=> Diphosphate + Adenylyl sulfate (R00529, EC 2.7.7.4). Catalysed by 3'-phosphoadenosine 5'-phosphosulfate synthase: papss1 (108236397), 108245595.
* Adenylyl sulfate <=> 3'-Phosphoadenylyl sulfate. ATP + Adenylyl sulfate <=> ADP + 3'-Phosphoadenylyl sulfate (R00509, EC 2.7.1.25). Catalysed by 3'-phosphoadenosine 5'-phosphosulfate synthase: papss1, 108245595.
* 2,5-Dioxopentanoate <=> 2-Oxoglutarate. 2,5-Dioxopentanoate + NADP+ + H2O <=> 2-Oxoglutarate + NADPH + H+ (R00264, EC 1.2.1.3). Catalysed by aldehyde dehydrogenase (NAD+): aldh3a2b, 108239344, 108239348, 108249480, aldh16a1.
* Phenylpyruvate <=> L-Phenylalanine. L-Phenylalanine + 2-Oxoglutarate <=> Phenylpyruvate + L-Glutamate (R00694, EC 2.6.1.1, 2.6.1.5). Catalysed by tyrosine aminotransferase: tat; aspartate aminotransferase, cytoplasmic: got1, 108247449; aspartate aminotransferase, mitochondrial: 108251521.
* L-Glutamate 5-semialdehyde <=> L-Glutamate. L-Glutamate 5-semialdehyde + NADP+ + H2O <=> L-Glutamate + NADPH + H+ (R13148, EC 1.2.1.88). Catalysed by 1-pyrroline-5-carboxylate dehydrogenase: aldh4a1 (108228489).
* D-Mannose 6-phosphate <=> 3-Deoxy-D-glycero-D-galacto-non-2-ulopyranosonate 9-phosphate. Phosphoenolpyruvate + D-Mannose 6-phosphate + H2O <=> 3-Deoxy-D-glycero-D-galacto-non-2-ulopyranosonate 9-phosphate + Orthophosphate (R11439, EC 2.5.1.132). Catalysed by sialic acid synthase: 108241432, 108241509.
* 3-Deoxy-D-glycero-D-galacto-non-2-ulopyranosonate <=> CMP-3-deoxy-D-glycero-D-galacto-non-2-ulopyranosonate. CTP + 3-Deoxy-D-glycero-D-galacto-non-2-ulopyranosonate <=> Diphosphate + CMP-3-deoxy-D-glycero-D-galacto-non-2-ulopyranosonate (R11441, EC 2.7.7.92). Catalysed by N-acylneuraminate/3-deoxy-D-glycero-D-galacto-nononate cytidylyltransferase: 108228449, 108250897.
* UDP-glucuronate <=> UDP-D-xylose. UDP-glucuronate <=> UDP-D-xylose + CO2 (R01384, EC 4.1.1.35). Catalysed by UDP-glucuronate decarboxylase: uxs1 (108232488).
* N-Acetyl-D-glucosamine <=> N-Acetyl-D-glucosamine 6-phosphate. ATP + N-Acetyl-D-glucosamine <=> ADP + N-Acetyl-D-glucosamine 6-phosphate (R01201, EC 2.7.1.59). Catalysed by N-acetylglucosamine kinase: nagk (108242894).
* L-Ornithine <=> Putrescine. L-Ornithine <=> Putrescine + CO2 (R00670, EC 4.1.1.17). Catalysed by ornithine decarboxylase: odc1 (108245066).
* Lc3Cer <=> Paragloboside. UDP-D-galactose + Lc3Cer <=> UDP + Paragloboside (R05977, EC 2.4.1.275, 2.4.1.-). Catalysed by beta-1,4-galactosyltransferase 1: 108243995, b4galt1l, 108249546, 108250944; beta-1,4-galactosyltransferase 2: b4galt2; beta-1,4-galactosyltransferase 3: b4galt3, si:dkey-199f5.8; beta-1,4-galactosyltransferase 4: b4galt4 (108237029).
* Hexadecanoic acid <=> Palmitoyl-CoA. ATP + Hexadecanoic acid + CoA <=> AMP + Palmitoyl-CoA + Diphosphate (R01280, EC 6.2.1.3). Catalysed by long-chain-fatty-acid---CoA ligase: acsl1a (108230046), acsl2 (108236528), acsl4a (108238008), acsl6 (108238091), 108240045, acsl3b (108245538), acsl5 (108249434), acsl3a (108250985); long-chain-fatty-acid---CoA ligase: 108233738, acsbg2 (108238454).
* Ubiquinone + NADH + H+ => Ubiquinol + NAD+. Ubiquinone + NADH + H+ + 4 H+ <=> Ubiquinol + NAD+ + 4 H+ (R11945, EC 7.1.1.2). Catalysed by NADH-ubiquinone oxidoreductase chain 1: ND1 (804473); NADH-ubiquinone oxidoreductase chain 2: ND2 (804467); NADH-ubiquinone oxidoreductase chain 3: ND3 (804472); NADH-ubiquinone oxidoreductase chain 4: ND4 (804462); NADH-ubiquinone oxidoreductase chain 4L: ND4L (804469); NADH-ubiquinone oxidoreductase chain 5: ND5 (804468); NADH-ubiquinone oxidoreductase chain 6: ND6 (804463); NADH dehydrogenase (ubiquinone) Fe-S protein 1: ndufs1 (108244158); NADH dehydrogenase (ubiquinone) Fe-S protein 2: ndufs2 (108239406); NADH dehydrogenase (ubiquinone) Fe-S protein 3: ndufs3 (108247114); NADH dehydrogenase (ubiquinone) Fe-S protein 7: ndufs7 (108234262); NADH dehydrogenase (ubiquinone) Fe-S protein 8: 108251261; NADH dehydrogenase (ubiquinone) flavoprotein 1: ndufv1 (108237749); NADH dehydrogenase (ubiquinone) flavoprotein 2: ndufv2 (108232989).
* Ubiquinone + Succinate <=> Ubiquinol + Fumarate (R13223, EC 1.3.5.1). Catalysed by succinate dehydrogenase (ubiquinone) flavoprotein subunit: sdha; succinate dehydrogenase (ubiquinone) iron-sulfur subunit: 108233156, sdhb.
* D-Ribose 5-phosphate <=> 5-Phospho-alpha-D-ribose 1-diphosphate. ATP + D-Ribose 5-phosphate <=> AMP + 5-Phospho-alpha-D-ribose 1-diphosphate (R01049, EC 2.7.6.1). Catalysed by ribose-phosphate pyrophosphokinase: prps1b (108240508), 108246797.
* (Glc)3 (GlcNAc)2 (Man)9 (PP-Dol)1 + Protein asparagine <=> Dolichyl diphosphate + (Glc)3 (GlcNAc)2 (Man)9 (Asn)1. Protein asparagine + G00008 <=> Dolichyl diphosphate + G00009 (R05976, EC 2.4.99.18). Catalysed by dolichyl-diphosphooligosaccharide---protein glycosyltransferase subunit 4: ost4 (108231803); dolichyl-diphosphooligosaccharide---protein glycosyltransferase: 108240668, stt3a (108244714), 108247747; dolichyl-diphosphooligosaccharide---protein glycosyltransferase subunit 1 (ribophorin I): rpn1 (108241163); dolichyl-diphosphooligosaccharide---protein glycosyltransferase subunit 2 (ribophorin II): rpn2 (108251000); dolichyl-diphosphooligosaccharide---protein glycosyltransferase subunit DAD1/OST2: dad1 (108238613); dolichyl-diphosphooligosaccharide---protein glycosyltransferase subunit DDOST/WBP1: ddost (108233049).
* ADP + Orthophosphate <=> ATP + H2O. ATP + H2O <=> ADP + Orthophosphate (R00086, EC 3.6.1.15, 3.6.1.5). Catalysed by apyrase: entpd3 (108232313), entpd1 (108249829); nucleoside-triphosphatase: ntpcr (108240638).
* Malonyl-[acyl-carrier protein] + Hexadecanoyl-[acp] <=> 3-Oxostearoyl-[acp]. Hexadecanoyl-[acp] + Malonyl-[acyl-carrier protein] <=> 3-Oxostearoyl-[acp] + Acyl-carrier protein + CO2 (R07762, EC 2.3.1.179, 2.3.1.199). Catalysed by 3-oxoacyl-[acyl-carrier-protein] synthase II: oxsm; elongation of very long chain fatty acids protein 6: elovl6 (108236629), 108246245, 108251040.
* Octanoyl-[acp] <=> Octanoic acid. Octanoyl-[acp] + H2O <=> Acyl-carrier protein + Octanoic acid (R08157, EC 3.1.2.21). Catalysed by medium-chain acyl-[acyl-carrier-protein] hydrolase: olah.
* Decanoyl-[acp] <=> Decanoic acid. Decanoyl-[acp] + H2O <=> Acyl-carrier protein + Decanoic acid (R08158, EC 3.1.2.21). Catalysed by medium-chain acyl-[acyl-carrier-protein] hydrolase: olah.
* Tetradecanoyl-[acp] <=> Tetradecanoic acid. Tetradecanoyl-[acp] + H2O <=> Acyl-carrier protein + Tetradecanoic acid (R08159, EC 3.1.2.14). Catalysed by fatty acid synthase, animal type: fasn.
* Hexadecanoyl-[acp] <=> Hexadecanoic acid. Hexadecanoyl-[acp] + H2O <=> Acyl-carrier protein + Hexadecanoic acid (R01706, EC 2.3.1.85). Catalysed by fatty acid synthase, animal type: fasn.
* Hexadecanoic acid <=> Palmitoyl-CoA. Palmitoyl-CoA + H2O <=> CoA + Hexadecanoic acid (R01274, EC 3.1.2.2, 3.1.2.22). Catalysed by acyl-coenzyme A thioesterase 1/2/4: 108232790, 108232791, acot20 (108233374), 108235644, 108250245, 112450351; palmitoyl-protein thioesterase: ppt2b (108237780), ppt1 (108249591), 108249862; acyl-coenzyme A thioesterase 7: acot7 (108236744).
* Palmitoyl-CoA + Retinol <=> CoA + Retinyl palmitate (R02367, EC 2.3.1.76). Catalysed by diacylglycerol O-acyltransferase 1: dgat1b, dgat1a.
* Links Retinyl palmitate and Hexadecanoic acid + Retinol. Retinyl palmitate + H2O <=> Retinol + Hexadecanoic acid (R02368, EC 3.1.1.-). Catalysed by patatin-like phospholipase domain-containing protein 4: pnpla4 (108249933).
* Retinol <=> Retinal. Retinol + NAD+ <=> Retinal + NADH + H+ (R02124, EC 1.1.1.1, 1.1.1.105). Catalysed by S-(hydroxymethyl)glutathione dehydrogenase / alcohol dehydrogenase: 108236667, 108236668, 108241772, 108241773, 108241776, 108241777; all-trans-retinol dehydrogenase (NAD+): 108249507; dehydrogenase/reductase SDR family member 7C: dhrs7cb (108235833), 108251651.
* Retinal <=> beta-Carotene. beta-Carotene + Oxygen <=> 2 Retinal (R00032, EC 1.13.11.63). Catalysed by beta-carotene 15,15'-dioxygenase: bco1 (108244032), bco1l (108246824).
* Retinal <=> Retinoate. Retinal + NAD+ + H2O <=> Retinoate + NADH + H+ (R02123, EC 1.2.1.36). Catalysed by retinal dehydrogenase: aldh1a2 (108229802).
* Retinoate <=> all-trans-4-Hydroxyretinoic acid. Retinoate + [Reduced NADPH---hemoprotein reductase] + Oxygen <=> all-trans-4-Hydroxyretinoic acid + [Oxidized NADPH---hemoprotein reductase] + H2O (R08392, EC 1.14.14.1, 1.14.14.-). Catalysed by cytochrome P450 family 3 subfamily A: 108244157, 108244648; cytochrome P450 family 26 subfamily A: cyp26a1 (108245157); cytochrome P450 family 26 subfamily B: cyp26b1 (108249672); cytochrome P450 family 26 subfamily C: cyp26c1 (108246633).
* Links Retinol and Retinyl ester. Acyl-CoA + Retinol <=> CoA + Retinyl ester (R02366, EC 2.3.1.76). Catalysed by diacylglycerol O-acyltransferase 1: dgat1b, dgat1a.
* Links Retinyl ester and 11-cis-Retinol. Retinyl ester + H2O <=> 11-cis-Retinol + Fatty acid (R08388, EC 3.1.1.64). Catalysed by retinoid isomerohydrolase / lutein isomerase: rpe65a (108241705), 108249795.
* 11-cis-Retinol <=> 11-cis-Retinyl palmitate. Palmitoyl-CoA + 11-cis-Retinol <=> CoA + 11-cis-Retinyl palmitate (R08381, EC 2.3.1.76). Catalysed by diacylglycerol O-acyltransferase 1: dgat1b, dgat1a.
* 11-cis-Retinol <=> 11-cis-Retinyl palmitate. Palmitoylphosphatidylcholine + 11-cis-Retinol <=> 11-cis-Retinyl palmitate + 2-Acyl-sn-glycero-3-phosphocholine (R08389, EC 2.3.1.135). Catalysed by phosphatidylcholine-retinol O-acyltransferase: lrata (108228851), 108248302, lratb.2 (108248305), si:dkey-30k22.5 (108249452).
* Retinol <=> Retinal. Retinol + NADP+ <=> Retinal + NADPH + H+ (R08379, EC 1.1.1.300, 1.1.1.-). Catalysed by short-chain dehydrogenase/reductase 3: dhrs3b (108231475); dehydrogenase/reductase SDR family member 4: dhrs4 (108245900); retinol dehydrogenase 8: rdh8a (108243744), 108245380, zgc:109982 (108246268); retinol dehydrogenase 10: rdh10a (108230496); retinol dehydrogenase 12: crdhl (108228975), 108230029, rdh12l (108230278), rdh12 (108232585), si:ch211-107o10.3 (108237291), si:dkey-73n8.3 (108243166), zgc:112332 (108243167); retinol dehydrogenase 13: 108237226.
* Links Retinol and Retinyl ester. Phosphatidylcholine + Retinol <=> 2-Acyl-sn-glycero-3-phosphocholine + Retinyl ester (R08387, EC 2.3.1.135). Catalysed by phosphatidylcholine-retinol O-acyltransferase: lrata, 108248302, lratb.2, si:dkey-30k22.5.
* CoA <=> Acyl-carrier protein. CoA + Apo-[acyl-carrier protein] <=> Adenosine 3',5'-bisphosphate + Acyl-carrier protein (R01625, EC 2.7.8.-). Catalysed by 4'-phosphopantetheinyl transferase: aasdhppt (108244625).
* Pantetheine 4'-phosphate <=> Dephospho-CoA. Dephospho-CoA + H2O <=> Pantetheine 4'-phosphate + AMP (R03036, EC 3.6.1.9). Catalysed by ectonucleotide pyrophosphatase/phosphodiesterase family member 1/3: enpp1 (108233522), 108246374.
* Acetyl-CoA <=> Malonyl-CoA. Malonyl-CoA <=> Acetyl-CoA + CO2 (R00233, EC 4.1.1.9). Catalysed by malonyl-CoA decarboxylase: mlycd (108237436).
* Malonyl-CoA <=> Very-long-chain 3-oxoacyl-CoA. Very-long-chain acyl-CoA + Malonyl-CoA <=> Very-long-chain 3-oxoacyl-CoA + CO2 + CoA (R10825, EC 2.3.1.199). Catalysed by elongation of very long chain fatty acids protein 6: elovl6, 108246245, 108251040; elongation of very long chain fatty acids protein 5: elovl5 (108234123); elongation of very long chain fatty acids protein 1: elovl1b (108230856), elovl1a (108239575); elongation of very long chain fatty acids protein 4: 108231727, elovl4a (108232315); elongation of very long chain fatty acids protein 7: elovl7a (108244810).
* Acetoacetyl-CoA <=> Acetoacetate. Succinyl-CoA + Acetoacetate <=> Succinate + Acetoacetyl-CoA (R00410, EC 2.8.3.5). Catalysed by 3-oxoacid CoA-transferase: oxct1a (108244812).
* Acetoacetyl-CoA <=> Acetoacetate. ATP + Acetoacetate + CoA <=> AMP + Diphosphate + Acetoacetyl-CoA (R01357, EC 6.2.1.16). Catalysed by acetoacetyl-CoA synthetase: aacs (108233548).
* Cholesterol <=> Cholesterol sulfate. Cholesterol + Sulfate <=> Cholesterol sulfate + H2O (R08941, EC 3.1.6.2). Catalysed by steryl-sulfatase: sts (108241831).
* Cholesterol <=> Cholesterol sulfate. Cholesterol + 3'-Phosphoadenylyl sulfate <=> Cholesterol sulfate + Adenosine 3',5'-bisphosphate (R08977, EC 2.8.2.2). Catalysed by alcohol sulfotransferase: 108232169, 108232170, 108232171, 108232222, 108235891.
* Cholesterol <=> 7-Dehydrocholesterol. Cholesterol + Oxygen + NADH + H+ <=> 7-Dehydrocholesterol + NAD+ + 2 H2O (R11007, EC 1.14.19.21). Catalysed by cholesterol 7-desaturase: zgc:92275 (108241378).
* Cholesterol <=> 7-Dehydrocholesterol. Cholesterol + Oxygen + NADPH + H+ <=> 7-Dehydrocholesterol + NADP+ + 2 H2O (R11008, EC 1.14.19.21). Catalysed by cholesterol 7-desaturase: zgc:92275.
* 3alpha,7alpha-Dihydroxy-5beta-cholestane <=> 3alpha,7alpha,12alpha-Trihydroxy-5beta-cholestane. 3alpha,7alpha-Dihydroxy-5beta-cholestane + [Reduced NADPH---hemoprotein reductase] + Oxygen <=> 3alpha,7alpha,12alpha-Trihydroxy-5beta-cholestane + [Oxidized NADPH---hemoprotein reductase] + H2O (R07204, EC 1.14.14.139). Catalysed by sterol 12-alpha-hydroxylase: 108241650, 108241654.
* Episterol <=> 5,7,24(28)-Ergostatrienol. Episterol + 2 Ferrocytochrome b5 + Oxygen + 2 H+ <=> 5,7,24(28)-Ergostatrienol + 2 Ferricytochrome b5 + 2 H2O (R07505). Catalysed by Delta7-sterol 5-desaturase: sc5d.
* 24-Methylenecholesterol <=> 24-epi-Campesterol. 24-Methylenecholesterol + NADPH + H+ <=> 24-epi-Campesterol + NADP+ (R11096, EC 1.3.1.-). Catalysed by Delta24-sterol reductase: dhcr24.
